Pantoea_sp_3_5_1 (RamanLab/Metabolic-Modelling-of-the-ISS-Microbiome): Fatty acid biosynthesis
Organism: Pantoea sp. 3.5.1
21 reactions and 6 genes.
The model file names no subsystems; reactions are grouped by the subsystem or pathway that their identifiers have in BiGG, VMH, KEGG or MetaCyc, so a group may be only a fragment of its pathway.

reaction | equation | compartment | EC | gene rule | PMID
rxn05324_c0: Dodecanoyl-[acyl-carrier protein]:malonyl-CoA C-acyltransferase(decarboxylating, oxoacyl- and enoyl-reducing) | NADH + 2 H+ + (2E)-Dodecenoyl-[acp] -> NAD + Dodecanoyl-ACP | cytosol | 2.3.1.86, 1.3.1.9 | EP46_04630 | -
rxn05345_c0: dodecanoyl-[acyl-carrier-protein]:malonyl-[acyl-carrier-protein] C-acyltransferase (decarboxylating) | Dodecanoyl-ACP + Malonyl-acyl-carrierprotein- -> CO2 + 3-oxotetradecanoyl-acp + ACP | cytosol | 2.3.1.85, 2.3.1.180, 2.3.1.179, 2.3.1.86, 2.3.1.41 | (EP46_07045 and EP46_07065) or EP46_01430 | -
rxn05458_c0: [Acyl-carrier-protein] acetyltransferase | CoA + H+ + hexadecanoyl-acp <-> Palmitoyl-CoA + ACP | cytosol | - | EP46_07060 | -
rxn05465_c0: Malonyl-CoA:[acyl-carrier-protein] S-malonyltransferase | H+ + Malonyl-CoA + ACP <-> CoA + Malonyl-acyl-carrierprotein- | cytosol | 2.3.1.86, 2.3.1.39, 2.3.1.85 | EP46_07060 | -
rxn05346_c0: butyryl-[acyl-carrier protein]:malonyl-[acyl-carrier-protein] C-acyltransferase (decarboxylating) | Butyryl-ACP + Malonyl-acyl-carrierprotein- -> CO2 + 3-Oxohexanoyl-[acp] + ACP | cytosol | 2.3.1.85, 2.3.1.180, 2.3.1.179, 2.3.1.86, 2.3.1.41 | (EP46_07045 and EP46_07065) or EP46_01430 | -
rxn05349_c0: acetyl-CoA:[acyl-carrier-protein] S-acetyltransferase | Acetyl-CoA + ACP <-> CoA + Acetyl-ACP | cytosol | 2.3.1.85, 2.3.1.180, 2.3.1.38, 2.3.1.179, 2.3.1.86 | EP46_07045 and EP46_07065 | -
rxn05347_c0: Acyl-[acyl-carrier-protein]:malonyl-[acyl-carrier-protein] C-acyltransferase (decarboxylating) | Malonyl-acyl-carrierprotein- + Acetyl-ACP -> CO2 + Acetoacetyl-ACP + ACP | cytosol | 2.3.1.85, 2.3.1.180, 2.3.1.179, 2.3.1.86, 2.3.1.41 | (EP46_07045 and EP46_07065) or EP46_01430 | -
rxn09436_c0: fatty-acyl-ACP synthase (n-C14:0ACP), mitochondrial | CO2 + 2 NADP + H2O + ACP + Myristoyl-ACP -> 2 H+ + Malonyl-acyl-carrierprotein- + 2 NADPH + Dodecanoyl-ACP | cytosol | - | - | -
rxn05350_c0: hexanoyl-[acyl-carrier protein]:malonyl-[acyl-carrier-protein] C-acyltransferase (decarboxylating) | H+ + Hexanoyl-ACP + Malonyl-acyl-carrierprotein- -> CO2 + 3-oxooctanoyl-acp + ACP | cytosol | 2.3.1.85, 2.3.1.180, 2.3.1.179, 2.3.1.86, 2.3.1.41 | (EP46_07045 and EP46_07065) or EP46_01430 | -
rxn05348_c0: Decanoyl-[acyl-carrier protein]:malonyl-[acyl-carrier-protein] C-acyltransferase (decarboxylating) | Decanoyl-ACP + Malonyl-acyl-carrierprotein- -> CO2 + 3-oxododecanoyl-acp + ACP | cytosol | 2.3.1.85, 2.3.1.180, 2.3.1.179, 2.3.1.86, 2.3.1.41 | (EP46_07045 and EP46_07065) or EP46_01430 | -
rxn05344_c0: Tetradecanoyl-[acyl-carrier protein]:malonyl-[acyl-carrier-protein] C-acyltransferase (decarboxylating) | Myristoyl-ACP + Malonyl-acyl-carrierprotein- -> CO2 + 3-oxohexadecanoyl-acp + ACP | cytosol | 2.3.1.85, 2.3.1.180, 2.3.1.179, 2.3.1.86, 2.3.1.41 | (EP46_07045 and EP46_07065) or EP46_01430 | -
rxn05343_c0: Octanoyl-[acyl-carrier protein]:malonyl-[acyl-carrier-protein] C-acyltransferase (decarboxylating) | Octanoyl-ACP + Malonyl-acyl-carrierprotein- -> CO2 + 3-oxodecanoyl-acp + ACP | cytosol | 2.3.1.85, 2.3.1.180, 2.3.1.179, 2.3.1.86, 2.3.1.41 | (EP46_07045 and EP46_07065) or EP46_01430 | -
rxn05327_c0: Decanoyl-[acyl-carrier protein]:malonyl-CoA C-acyltransferase(decarboxylating, oxoacyl- and enoyl-reducing) | NADH + 2 H+ + (2E)-Decenoyl-[acp] -> NAD + Decanoyl-ACP | cytosol | 2.3.1.86, 1.3.1.9 | EP46_04630 | -
rxn05322_c0: Butyryl-[acyl-carrier protein]:malonyl-CoA C-acyltransferase(decarboxylating, oxoacyl- and enoyl-reducing) | NADH + 2 H+ + But-2-enoyl-[acyl-carrier protein] -> NAD + Butyryl-ACP | cytosol | 2.3.1.86, 1.3.1.9 | EP46_04630 | -
rxn07579_c0: rxn07579 | NADH + H+ + (2E)-Octadecenoyl-[acp] <-> NAD + Stearoyl-[acyl-carrier protein] | cytosol | 1.3.1.-, 1.3.1.9 | EP46_04630 | -
rxn05325_c0: Octanoyl-[acyl-carrier protein]:malonyl-CoA C-acyltransferase(decarboxylating, oxoacyl- and enoyl-reducing) | NADH + H+ + (2E)-Octenoyl-[acp] -> NAD + Octanoyl-ACP | cytosol | 2.3.1.86, 1.3.1.9 | EP46_04630 | -
rxn00947_c0: Palmitate:CoA ligase (AMP-forming) | ATP + CoA + Palmitate -> PPi + AMP + H+ + Palmitoyl-CoA | cytosol | 6.2.1.3 | EP46_03970 | -
rxn05328_c0: Hexadecanoyl-[acyl-carrier protein]:malonyl-CoA C-acyltransferase(decarboxylating, oxoacyl- and enoyl-reducing) | NADH + H+ + (2E)-Hexadecenoyl-[acp] -> NAD + hexadecanoyl-acp | cytosol | 2.3.1.86, 1.3.1.9 | EP46_04630 | -
rxn05323_c0: Tetradecanoyl-[acyl-carrier protein]:malonyl-CoA C-acyltransferase(decarboxylating, oxoacyl- and enoyl-reducing) | NAD + Myristoyl-ACP <-> NADH + 2 H+ + (2E)-Tetradecenoyl-[acp] | cytosol | 2.3.1.86, 1.3.1.9 | EP46_04630 | -
rxn05335_c0: (3R)-3-Hydroxypalmitoyl-[acyl-carrier-protein] hydro-lyase | (2E)-Tetradecenoyl-[acp] + H2O -> HMA | cytosol | 2.3.1.86, 4.2.1.59, 2.3.1.85, 4.2.1.61 | - | -
rxn05326_c0: Hexanoyl-[acyl-carrier protein]:malonyl-CoA C-acyltransferase(decarboxylating, oxoacyl- and enoyl-reducing) | NADH + H+ + (2E)-Hexenoyl-[acp] -> NAD + Hexanoyl-ACP | cytosol | 2.3.1.86, 1.3.1.9 | EP46_04630 | -

Genes: EP46_07045, EP46_07065, EP46_01430, EP46_04630, EP46_07060, EP46_03970